One subsystem of ecModel_batch (SysBioChalmers/EnzymeConstrained_humanModels), a genome-scale metabolic model of Homo sapiens: 656 reactions and 6 genes (part 3 of 4).

334. (No1)
   0.00023148 prot_O60488 [extracellular] + pmet_HMR_2974 [endoplasmic reticulum] => ATP [endoplasmic reticulum] + cis-erucic acid [endoplasmic reticulum] + CoA [endoplasmic reticulum]
   Genes: ACSL4

335. (reversible) (arm)
   ATP + cis-erucic acid + CoA => pmet_HMR_2974_REV  (endoplasmic reticulum)
   Genes: ACSL4 or ACSL3 or SLC27A2 or ACSL1 or ACSL5

336. (reversible) (No1)
   0.0095785 prot_O60488 [extracellular] + pmet_HMR_2974_REV [endoplasmic reticulum] => (13Z)-docosenoyl-CoA [endoplasmic reticulum] + AMP [endoplasmic reticulum] + PPi [endoplasmic reticulum]
   Genes: ACSL4

337. (reversible) (No2)
   0.0095785 prot_O95573 [extracellular] + pmet_HMR_2974_REV [endoplasmic reticulum] => (13Z)-docosenoyl-CoA [endoplasmic reticulum] + AMP [endoplasmic reticulum] + PPi [endoplasmic reticulum]
   Genes: ACSL3

338. (reversible) (No3)
   0.0095785 prot_O14975 [extracellular] + pmet_HMR_2974_REV [endoplasmic reticulum] => (13Z)-docosenoyl-CoA [endoplasmic reticulum] + AMP [endoplasmic reticulum] + PPi [endoplasmic reticulum]
   Genes: SLC27A2

339. (reversible) (No4)
   0.0095785 prot_P33121 [extracellular] + pmet_HMR_2974_REV [endoplasmic reticulum] => (13Z)-docosenoyl-CoA [endoplasmic reticulum] + AMP [endoplasmic reticulum] + PPi [endoplasmic reticulum]
   Genes: ACSL1

340. (reversible) (No5)
   0.0095785 prot_Q9ULC5 [extracellular] + pmet_HMR_2974_REV [endoplasmic reticulum] => (13Z)-docosenoyl-CoA [endoplasmic reticulum] + AMP [endoplasmic reticulum] + PPi [endoplasmic reticulum]
   Genes: ACSL5

341. (No2)
   0.00023148 prot_O95573 [extracellular] + pmet_HMR_2974 [endoplasmic reticulum] => ATP [endoplasmic reticulum] + cis-erucic acid [endoplasmic reticulum] + CoA [endoplasmic reticulum]
   Genes: ACSL3

342. (No3)
   0.00023148 prot_O14975 [extracellular] + pmet_HMR_2974 [endoplasmic reticulum] => ATP [endoplasmic reticulum] + cis-erucic acid [endoplasmic reticulum] + CoA [endoplasmic reticulum]
   Genes: SLC27A2

343. (No4)
   0.00023148 prot_P33121 [extracellular] + pmet_HMR_2974 [endoplasmic reticulum] => ATP [endoplasmic reticulum] + cis-erucic acid [endoplasmic reticulum] + CoA [endoplasmic reticulum]
   Genes: ACSL1

344. (No5)
   0.00023148 prot_Q9ULC5 [extracellular] + pmet_HMR_2974 [endoplasmic reticulum] => ATP [endoplasmic reticulum] + cis-erucic acid [endoplasmic reticulum] + CoA [endoplasmic reticulum]
   Genes: ACSL5

345. (arm)
   (11Z)-docosenoyl-CoA + AMP + PPi => pmet_HMR_2975  (endoplasmic reticulum)
   Genes: ACSL4 or ACSL3 or SLC27A2 or ACSL1 or ACSL5

346. (No1)
   0.00023148 prot_O60488 [extracellular] + pmet_HMR_2975 [endoplasmic reticulum] => ATP [endoplasmic reticulum] + cis-cetoleic acid [endoplasmic reticulum] + CoA [endoplasmic reticulum]
   Genes: ACSL4

347. (reversible) (arm)
   ATP + cis-cetoleic acid + CoA => pmet_HMR_2975_REV  (endoplasmic reticulum)
   Genes: ACSL4 or ACSL3 or SLC27A2 or ACSL1 or ACSL5

348. (reversible) (No1)
   0.0095785 prot_O60488 [extracellular] + pmet_HMR_2975_REV [endoplasmic reticulum] => (11Z)-docosenoyl-CoA [endoplasmic reticulum] + AMP [endoplasmic reticulum] + PPi [endoplasmic reticulum]
   Genes: ACSL4

349. (reversible) (No2)
   0.0095785 prot_O95573 [extracellular] + pmet_HMR_2975_REV [endoplasmic reticulum] => (11Z)-docosenoyl-CoA [endoplasmic reticulum] + AMP [endoplasmic reticulum] + PPi [endoplasmic reticulum]
   Genes: ACSL3

350. (reversible) (No3)
   0.0095785 prot_O14975 [extracellular] + pmet_HMR_2975_REV [endoplasmic reticulum] => (11Z)-docosenoyl-CoA [endoplasmic reticulum] + AMP [endoplasmic reticulum] + PPi [endoplasmic reticulum]
   Genes: SLC27A2

351. (reversible) (No4)
   0.0095785 prot_P33121 [extracellular] + pmet_HMR_2975_REV [endoplasmic reticulum] => (11Z)-docosenoyl-CoA [endoplasmic reticulum] + AMP [endoplasmic reticulum] + PPi [endoplasmic reticulum]
   Genes: ACSL1

352. (reversible) (No5)
   0.0095785 prot_Q9ULC5 [extracellular] + pmet_HMR_2975_REV [endoplasmic reticulum] => (11Z)-docosenoyl-CoA [endoplasmic reticulum] + AMP [endoplasmic reticulum] + PPi [endoplasmic reticulum]
   Genes: ACSL5

353. (No2)
   0.00023148 prot_O95573 [extracellular] + pmet_HMR_2975 [endoplasmic reticulum] => ATP [endoplasmic reticulum] + cis-cetoleic acid [endoplasmic reticulum] + CoA [endoplasmic reticulum]
   Genes: ACSL3

354. (No3)
   0.00023148 prot_O14975 [extracellular] + pmet_HMR_2975 [endoplasmic reticulum] => ATP [endoplasmic reticulum] + cis-cetoleic acid [endoplasmic reticulum] + CoA [endoplasmic reticulum]
   Genes: SLC27A2

355. (No4)
   0.00023148 prot_P33121 [extracellular] + pmet_HMR_2975 [endoplasmic reticulum] => ATP [endoplasmic reticulum] + cis-cetoleic acid [endoplasmic reticulum] + CoA [endoplasmic reticulum]
   Genes: ACSL1

356. (No5)
   0.00023148 prot_Q9ULC5 [extracellular] + pmet_HMR_2975 [endoplasmic reticulum] => ATP [endoplasmic reticulum] + cis-cetoleic acid [endoplasmic reticulum] + CoA [endoplasmic reticulum]
   Genes: ACSL5

357. (arm)
   AMP + PPi + tricosanoyl-CoA => pmet_HMR_2976  (endoplasmic reticulum)
   Genes: ACSL4 or ACSL3 or SLC27A2 or ACSL1 or ACSL5

358. (No1)
   0.00023148 prot_O60488 [extracellular] + pmet_HMR_2976 [endoplasmic reticulum] => ATP [endoplasmic reticulum] + CoA [endoplasmic reticulum] + tricosanoic acid [endoplasmic reticulum]
   Genes: ACSL4

359. (reversible) (arm)
   ATP + CoA + tricosanoic acid => pmet_HMR_2976_REV  (endoplasmic reticulum)
   Genes: ACSL4 or ACSL3 or SLC27A2 or ACSL1 or ACSL5

360. (reversible) (No1)
   0.0095785 prot_O60488 [extracellular] + pmet_HMR_2976_REV [endoplasmic reticulum] => AMP [endoplasmic reticulum] + PPi [endoplasmic reticulum] + tricosanoyl-CoA [endoplasmic reticulum]
   Genes: ACSL4

361. (reversible) (No2)
   0.0095785 prot_O95573 [extracellular] + pmet_HMR_2976_REV [endoplasmic reticulum] => AMP [endoplasmic reticulum] + PPi [endoplasmic reticulum] + tricosanoyl-CoA [endoplasmic reticulum]
   Genes: ACSL3

362. (reversible) (No3)
   0.0095785 prot_O14975 [extracellular] + pmet_HMR_2976_REV [endoplasmic reticulum] => AMP [endoplasmic reticulum] + PPi [endoplasmic reticulum] + tricosanoyl-CoA [endoplasmic reticulum]
   Genes: SLC27A2

363. (reversible) (No4)
   0.0095785 prot_P33121 [extracellular] + pmet_HMR_2976_REV [endoplasmic reticulum] => AMP [endoplasmic reticulum] + PPi [endoplasmic reticulum] + tricosanoyl-CoA [endoplasmic reticulum]
   Genes: ACSL1

364. (reversible) (No5)
   0.0095785 prot_Q9ULC5 [extracellular] + pmet_HMR_2976_REV [endoplasmic reticulum] => AMP [endoplasmic reticulum] + PPi [endoplasmic reticulum] + tricosanoyl-CoA [endoplasmic reticulum]
   Genes: ACSL5

365. (No2)
   0.00023148 prot_O95573 [extracellular] + pmet_HMR_2976 [endoplasmic reticulum] => ATP [endoplasmic reticulum] + CoA [endoplasmic reticulum] + tricosanoic acid [endoplasmic reticulum]
   Genes: ACSL3

366. (No3)
   0.00023148 prot_O14975 [extracellular] + pmet_HMR_2976 [endoplasmic reticulum] => ATP [endoplasmic reticulum] + CoA [endoplasmic reticulum] + tricosanoic acid [endoplasmic reticulum]
   Genes: SLC27A2

367. (No4)
   0.00023148 prot_P33121 [extracellular] + pmet_HMR_2976 [endoplasmic reticulum] => ATP [endoplasmic reticulum] + CoA [endoplasmic reticulum] + tricosanoic acid [endoplasmic reticulum]
   Genes: ACSL1

368. (No5)
   0.00023148 prot_Q9ULC5 [extracellular] + pmet_HMR_2976 [endoplasmic reticulum] => ATP [endoplasmic reticulum] + CoA [endoplasmic reticulum] + tricosanoic acid [endoplasmic reticulum]
   Genes: ACSL5

369. (arm)
   AMP + PPi + tetracosanoyl-CoA => pmet_HMR_2977  (endoplasmic reticulum)
   Genes: ACSL4 or ACSL3 or SLC27A2 or ACSL1 or ACSL5

370. (No1)
   0.00023148 prot_O60488 [extracellular] + pmet_HMR_2977 [endoplasmic reticulum] => ATP [endoplasmic reticulum] + CoA [endoplasmic reticulum] + lignocerate [endoplasmic reticulum]
   Genes: ACSL4

371. (reversible) (arm)
   ATP + CoA + lignocerate => pmet_HMR_2977_REV  (endoplasmic reticulum)
   Genes: ACSL4 or ACSL3 or SLC27A2 or ACSL1 or ACSL5

372. (reversible) (No1)
   0.0095785 prot_O60488 [extracellular] + pmet_HMR_2977_REV [endoplasmic reticulum] => AMP [endoplasmic reticulum] + PPi [endoplasmic reticulum] + tetracosanoyl-CoA [endoplasmic reticulum]
   Genes: ACSL4

373. (reversible) (No2)
   0.0095785 prot_O95573 [extracellular] + pmet_HMR_2977_REV [endoplasmic reticulum] => AMP [endoplasmic reticulum] + PPi [endoplasmic reticulum] + tetracosanoyl-CoA [endoplasmic reticulum]
   Genes: ACSL3

374. (reversible) (No3)
   0.0095785 prot_O14975 [extracellular] + pmet_HMR_2977_REV [endoplasmic reticulum] => AMP [endoplasmic reticulum] + PPi [endoplasmic reticulum] + tetracosanoyl-CoA [endoplasmic reticulum]
   Genes: SLC27A2

375. (reversible) (No4)
   0.0095785 prot_P33121 [extracellular] + pmet_HMR_2977_REV [endoplasmic reticulum] => AMP [endoplasmic reticulum] + PPi [endoplasmic reticulum] + tetracosanoyl-CoA [endoplasmic reticulum]
   Genes: ACSL1

376. (reversible) (No5)
   0.0095785 prot_Q9ULC5 [extracellular] + pmet_HMR_2977_REV [endoplasmic reticulum] => AMP [endoplasmic reticulum] + PPi [endoplasmic reticulum] + tetracosanoyl-CoA [endoplasmic reticulum]
   Genes: ACSL5

377. (No2)
   0.00023148 prot_O95573 [extracellular] + pmet_HMR_2977 [endoplasmic reticulum] => ATP [endoplasmic reticulum] + CoA [endoplasmic reticulum] + lignocerate [endoplasmic reticulum]
   Genes: ACSL3

378. (No3)
   0.00023148 prot_O14975 [extracellular] + pmet_HMR_2977 [endoplasmic reticulum] => ATP [endoplasmic reticulum] + CoA [endoplasmic reticulum] + lignocerate [endoplasmic reticulum]
   Genes: SLC27A2

379. (No4)
   0.00023148 prot_P33121 [extracellular] + pmet_HMR_2977 [endoplasmic reticulum] => ATP [endoplasmic reticulum] + CoA [endoplasmic reticulum] + lignocerate [endoplasmic reticulum]
   Genes: ACSL1

380. (No5)
   0.00023148 prot_Q9ULC5 [extracellular] + pmet_HMR_2977 [endoplasmic reticulum] => ATP [endoplasmic reticulum] + CoA [endoplasmic reticulum] + lignocerate [endoplasmic reticulum]
   Genes: ACSL5

381. (arm)
   (15Z)-tetracosenoyl-CoA + AMP + PPi => pmet_HMR_2978  (endoplasmic reticulum)
   Genes: ACSL4 or ACSL3 or SLC27A2 or ACSL1 or ACSL5

382. (No1)
   0.00023148 prot_O60488 [extracellular] + pmet_HMR_2978 [endoplasmic reticulum] => ATP [endoplasmic reticulum] + CoA [endoplasmic reticulum] + nervonic acid [endoplasmic reticulum]
   Genes: ACSL4

383. (reversible) (arm)
   ATP + CoA + nervonic acid => pmet_HMR_2978_REV  (endoplasmic reticulum)
   Genes: ACSL4 or ACSL3 or SLC27A2 or ACSL1 or ACSL5

384. (reversible) (No1)
   0.0095785 prot_O60488 [extracellular] + pmet_HMR_2978_REV [endoplasmic reticulum] => (15Z)-tetracosenoyl-CoA [endoplasmic reticulum] + AMP [endoplasmic reticulum] + PPi [endoplasmic reticulum]
   Genes: ACSL4

385. (reversible) (No2)
   0.0095785 prot_O95573 [extracellular] + pmet_HMR_2978_REV [endoplasmic reticulum] => (15Z)-tetracosenoyl-CoA [endoplasmic reticulum] + AMP [endoplasmic reticulum] + PPi [endoplasmic reticulum]
   Genes: ACSL3

386. (reversible) (No3)
   0.0095785 prot_O14975 [extracellular] + pmet_HMR_2978_REV [endoplasmic reticulum] => (15Z)-tetracosenoyl-CoA [endoplasmic reticulum] + AMP [endoplasmic reticulum] + PPi [endoplasmic reticulum]
   Genes: SLC27A2

387. (reversible) (No4)
   0.0095785 prot_P33121 [extracellular] + pmet_HMR_2978_REV [endoplasmic reticulum] => (15Z)-tetracosenoyl-CoA [endoplasmic reticulum] + AMP [endoplasmic reticulum] + PPi [endoplasmic reticulum]
   Genes: ACSL1

388. (reversible) (No5)
   0.0095785 prot_Q9ULC5 [extracellular] + pmet_HMR_2978_REV [endoplasmic reticulum] => (15Z)-tetracosenoyl-CoA [endoplasmic reticulum] + AMP [endoplasmic reticulum] + PPi [endoplasmic reticulum]
   Genes: ACSL5

389. (No2)
   0.00023148 prot_O95573 [extracellular] + pmet_HMR_2978 [endoplasmic reticulum] => ATP [endoplasmic reticulum] + CoA [endoplasmic reticulum] + nervonic acid [endoplasmic reticulum]
   Genes: ACSL3

390. (No3)
   0.00023148 prot_O14975 [extracellular] + pmet_HMR_2978 [endoplasmic reticulum] => ATP [endoplasmic reticulum] + CoA [endoplasmic reticulum] + nervonic acid [endoplasmic reticulum]
   Genes: SLC27A2

391. (No4)
   0.00023148 prot_P33121 [extracellular] + pmet_HMR_2978 [endoplasmic reticulum] => ATP [endoplasmic reticulum] + CoA [endoplasmic reticulum] + nervonic acid [endoplasmic reticulum]
   Genes: ACSL1

392. (No5)
   0.00023148 prot_Q9ULC5 [extracellular] + pmet_HMR_2978 [endoplasmic reticulum] => ATP [endoplasmic reticulum] + CoA [endoplasmic reticulum] + nervonic acid [endoplasmic reticulum]
   Genes: ACSL5

393. (arm)
   AMP + hexacosanoyl-CoA + PPi => pmet_HMR_2979  (endoplasmic reticulum)
   Genes: ACSL4 or ACSL3 or SLC27A2 or ACSL1 or ACSL5

394. (No1)
   0.00023148 prot_O60488 [extracellular] + pmet_HMR_2979 [endoplasmic reticulum] => ATP [endoplasmic reticulum] + cerotic acid [endoplasmic reticulum] + CoA [endoplasmic reticulum]
   Genes: ACSL4

395. (reversible) (arm)
   ATP + cerotic acid + CoA => pmet_HMR_2979_REV  (endoplasmic reticulum)
   Genes: ACSL4 or ACSL3 or SLC27A2 or ACSL1 or ACSL5

396. (reversible) (No1)
   0.0095785 prot_O60488 [extracellular] + pmet_HMR_2979_REV [endoplasmic reticulum] => AMP [endoplasmic reticulum] + hexacosanoyl-CoA [endoplasmic reticulum] + PPi [endoplasmic reticulum]
   Genes: ACSL4

397. (reversible) (No2)
   0.0095785 prot_O95573 [extracellular] + pmet_HMR_2979_REV [endoplasmic reticulum] => AMP [endoplasmic reticulum] + hexacosanoyl-CoA [endoplasmic reticulum] + PPi [endoplasmic reticulum]
   Genes: ACSL3

398. (reversible) (No3)
   0.0095785 prot_O14975 [extracellular] + pmet_HMR_2979_REV [endoplasmic reticulum] => AMP [endoplasmic reticulum] + hexacosanoyl-CoA [endoplasmic reticulum] + PPi [endoplasmic reticulum]
   Genes: SLC27A2

399. (reversible) (No4)
   0.0095785 prot_P33121 [extracellular] + pmet_HMR_2979_REV [endoplasmic reticulum] => AMP [endoplasmic reticulum] + hexacosanoyl-CoA [endoplasmic reticulum] + PPi [endoplasmic reticulum]
   Genes: ACSL1

400. (reversible) (No5)
   0.0095785 prot_Q9ULC5 [extracellular] + pmet_HMR_2979_REV [endoplasmic reticulum] => AMP [endoplasmic reticulum] + hexacosanoyl-CoA [endoplasmic reticulum] + PPi [endoplasmic reticulum]
   Genes: ACSL5

401. (No2)
   0.00023148 prot_O95573 [extracellular] + pmet_HMR_2979 [endoplasmic reticulum] => ATP [endoplasmic reticulum] + cerotic acid [endoplasmic reticulum] + CoA [endoplasmic reticulum]
   Genes: ACSL3

402. (No3)
   0.00023148 prot_O14975 [extracellular] + pmet_HMR_2979 [endoplasmic reticulum] => ATP [endoplasmic reticulum] + cerotic acid [endoplasmic reticulum] + CoA [endoplasmic reticulum]
   Genes: SLC27A2

403. (No4)
   0.00023148 prot_P33121 [extracellular] + pmet_HMR_2979 [endoplasmic reticulum] => ATP [endoplasmic reticulum] + cerotic acid [endoplasmic reticulum] + CoA [endoplasmic reticulum]
   Genes: ACSL1

404. (No5)
   0.00023148 prot_Q9ULC5 [extracellular] + pmet_HMR_2979 [endoplasmic reticulum] => ATP [endoplasmic reticulum] + cerotic acid [endoplasmic reticulum] + CoA [endoplasmic reticulum]
   Genes: ACSL5

405. (arm)
   AMP + hexacosenoyl-CoA + PPi => pmet_HMR_2980  (endoplasmic reticulum)
   Genes: ACSL4 or ACSL3 or SLC27A2 or ACSL1 or ACSL5

406. (No1)
   0.00023148 prot_O60488 [extracellular] + pmet_HMR_2980 [endoplasmic reticulum] => ATP [endoplasmic reticulum] + CoA [endoplasmic reticulum] + ximenic acid [endoplasmic reticulum]
   Genes: ACSL4

407. (reversible) (arm)
   ATP + CoA + ximenic acid => pmet_HMR_2980_REV  (endoplasmic reticulum)
   Genes: ACSL4 or ACSL3 or SLC27A2 or ACSL1 or ACSL5

408. (reversible) (No1)
   0.0095785 prot_O60488 [extracellular] + pmet_HMR_2980_REV [endoplasmic reticulum] => AMP [endoplasmic reticulum] + hexacosenoyl-CoA [endoplasmic reticulum] + PPi [endoplasmic reticulum]
   Genes: ACSL4

409. (reversible) (No2)
   0.0095785 prot_O95573 [extracellular] + pmet_HMR_2980_REV [endoplasmic reticulum] => AMP [endoplasmic reticulum] + hexacosenoyl-CoA [endoplasmic reticulum] + PPi [endoplasmic reticulum]
   Genes: ACSL3

410. (reversible) (No3)
   0.0095785 prot_O14975 [extracellular] + pmet_HMR_2980_REV [endoplasmic reticulum] => AMP [endoplasmic reticulum] + hexacosenoyl-CoA [endoplasmic reticulum] + PPi [endoplasmic reticulum]
   Genes: SLC27A2

411. (reversible) (No4)
   0.0095785 prot_P33121 [extracellular] + pmet_HMR_2980_REV [endoplasmic reticulum] => AMP [endoplasmic reticulum] + hexacosenoyl-CoA [endoplasmic reticulum] + PPi [endoplasmic reticulum]
   Genes: ACSL1

412. (reversible) (No5)
   0.0095785 prot_Q9ULC5 [extracellular] + pmet_HMR_2980_REV [endoplasmic reticulum] => AMP [endoplasmic reticulum] + hexacosenoyl-CoA [endoplasmic reticulum] + PPi [endoplasmic reticulum]
   Genes: ACSL5

413. (No2)
   0.00023148 prot_O95573 [extracellular] + pmet_HMR_2980 [endoplasmic reticulum] => ATP [endoplasmic reticulum] + CoA [endoplasmic reticulum] + ximenic acid [endoplasmic reticulum]
   Genes: ACSL3

414. (No3)
   0.00023148 prot_O14975 [extracellular] + pmet_HMR_2980 [endoplasmic reticulum] => ATP [endoplasmic reticulum] + CoA [endoplasmic reticulum] + ximenic acid [endoplasmic reticulum]
   Genes: SLC27A2

415. (No4)
   0.00023148 prot_P33121 [extracellular] + pmet_HMR_2980 [endoplasmic reticulum] => ATP [endoplasmic reticulum] + CoA [endoplasmic reticulum] + ximenic acid [endoplasmic reticulum]
   Genes: ACSL1

416. (No5)
   0.00023148 prot_Q9ULC5 [extracellular] + pmet_HMR_2980 [endoplasmic reticulum] => ATP [endoplasmic reticulum] + CoA [endoplasmic reticulum] + ximenic acid [endoplasmic reticulum]
   Genes: ACSL5

417. (arm)
   AMP + linolenoyl-CoA + PPi => pmet_HMR_2981  (endoplasmic reticulum)
   Genes: ACSL4 or ACSL3 or SLC27A2 or ACSL1 or ACSL5

418. (No1)
   0.00023148 prot_O60488 [extracellular] + pmet_HMR_2981 [endoplasmic reticulum] => ATP [endoplasmic reticulum] + CoA [endoplasmic reticulum] + linolenate [endoplasmic reticulum]
   Genes: ACSL4

419. (reversible) (arm)
   ATP + CoA + linolenate => pmet_HMR_2981_REV  (endoplasmic reticulum)
   Genes: ACSL4 or ACSL3 or SLC27A2 or ACSL1 or ACSL5

420. (reversible) (No1)
   0.0095785 prot_O60488 [extracellular] + pmet_HMR_2981_REV [endoplasmic reticulum] => AMP [endoplasmic reticulum] + linolenoyl-CoA [endoplasmic reticulum] + PPi [endoplasmic reticulum]
   Genes: ACSL4

421. (reversible) (No2)
   0.0095785 prot_O95573 [extracellular] + pmet_HMR_2981_REV [endoplasmic reticulum] => AMP [endoplasmic reticulum] + linolenoyl-CoA [endoplasmic reticulum] + PPi [endoplasmic reticulum]
   Genes: ACSL3

422. (reversible) (No3)
   0.0095785 prot_O14975 [extracellular] + pmet_HMR_2981_REV [endoplasmic reticulum] => AMP [endoplasmic reticulum] + linolenoyl-CoA [endoplasmic reticulum] + PPi [endoplasmic reticulum]
   Genes: SLC27A2

423. (reversible) (No4)
   0.0095785 prot_P33121 [extracellular] + pmet_HMR_2981_REV [endoplasmic reticulum] => AMP [endoplasmic reticulum] + linolenoyl-CoA [endoplasmic reticulum] + PPi [endoplasmic reticulum]
   Genes: ACSL1

424. (reversible) (No5)
   0.0095785 prot_Q9ULC5 [extracellular] + pmet_HMR_2981_REV [endoplasmic reticulum] => AMP [endoplasmic reticulum] + linolenoyl-CoA [endoplasmic reticulum] + PPi [endoplasmic reticulum]
   Genes: ACSL5

425. (No2)
   0.00023148 prot_O95573 [extracellular] + pmet_HMR_2981 [endoplasmic reticulum] => ATP [endoplasmic reticulum] + CoA [endoplasmic reticulum] + linolenate [endoplasmic reticulum]
   Genes: ACSL3

426. (No3)
   0.00023148 prot_O14975 [extracellular] + pmet_HMR_2981 [endoplasmic reticulum] => ATP [endoplasmic reticulum] + CoA [endoplasmic reticulum] + linolenate [endoplasmic reticulum]
   Genes: SLC27A2

427. (No4)
   0.00023148 prot_P33121 [extracellular] + pmet_HMR_2981 [endoplasmic reticulum] => ATP [endoplasmic reticulum] + CoA [endoplasmic reticulum] + linolenate [endoplasmic reticulum]
   Genes: ACSL1

428. (No5)
   0.00023148 prot_Q9ULC5 [extracellular] + pmet_HMR_2981 [endoplasmic reticulum] => ATP [endoplasmic reticulum] + CoA [endoplasmic reticulum] + linolenate [endoplasmic reticulum]
   Genes: ACSL5

429. (arm)
   (6Z,9Z,12Z,15Z)-octadecatetraenoyl-CoA + AMP + PPi => pmet_HMR_2982  (endoplasmic reticulum)
   Genes: ACSL4 or ACSL3 or SLC27A2 or ACSL1 or ACSL5

430. (No1)
   0.00023148 prot_O60488 [extracellular] + pmet_HMR_2982 [endoplasmic reticulum] => ATP [endoplasmic reticulum] + CoA [endoplasmic reticulum] + stearidonic acid [endoplasmic reticulum]
   Genes: ACSL4

431. (reversible) (arm)
   ATP + CoA + stearidonic acid => pmet_HMR_2982_REV  (endoplasmic reticulum)
   Genes: ACSL4 or ACSL3 or SLC27A2 or ACSL1 or ACSL5

432. (reversible) (No1)
   0.0095785 prot_O60488 [extracellular] + pmet_HMR_2982_REV [endoplasmic reticulum] => (6Z,9Z,12Z,15Z)-octadecatetraenoyl-CoA [endoplasmic reticulum] + AMP [endoplasmic reticulum] + PPi [endoplasmic reticulum]
   Genes: ACSL4

433. (reversible) (No2)
   0.0095785 prot_O95573 [extracellular] + pmet_HMR_2982_REV [endoplasmic reticulum] => (6Z,9Z,12Z,15Z)-octadecatetraenoyl-CoA [endoplasmic reticulum] + AMP [endoplasmic reticulum] + PPi [endoplasmic reticulum]
   Genes: ACSL3

434. (reversible) (No3)
   0.0095785 prot_O14975 [extracellular] + pmet_HMR_2982_REV [endoplasmic reticulum] => (6Z,9Z,12Z,15Z)-octadecatetraenoyl-CoA [endoplasmic reticulum] + AMP [endoplasmic reticulum] + PPi [endoplasmic reticulum]
   Genes: SLC27A2

435. (reversible) (No4)
   0.0095785 prot_P33121 [extracellular] + pmet_HMR_2982_REV [endoplasmic reticulum] => (6Z,9Z,12Z,15Z)-octadecatetraenoyl-CoA [endoplasmic reticulum] + AMP [endoplasmic reticulum] + PPi [endoplasmic reticulum]
   Genes: ACSL1

436. (reversible) (No5)
   0.0095785 prot_Q9ULC5 [extracellular] + pmet_HMR_2982_REV [endoplasmic reticulum] => (6Z,9Z,12Z,15Z)-octadecatetraenoyl-CoA [endoplasmic reticulum] + AMP [endoplasmic reticulum] + PPi [endoplasmic reticulum]
   Genes: ACSL5

437. (No2)
   0.00023148 prot_O95573 [extracellular] + pmet_HMR_2982 [endoplasmic reticulum] => ATP [endoplasmic reticulum] + CoA [endoplasmic reticulum] + stearidonic acid [endoplasmic reticulum]
   Genes: ACSL3

438. (No3)
   0.00023148 prot_O14975 [extracellular] + pmet_HMR_2982 [endoplasmic reticulum] => ATP [endoplasmic reticulum] + CoA [endoplasmic reticulum] + stearidonic acid [endoplasmic reticulum]
   Genes: SLC27A2

439. (No4)
   0.00023148 prot_P33121 [extracellular] + pmet_HMR_2982 [endoplasmic reticulum] => ATP [endoplasmic reticulum] + CoA [endoplasmic reticulum] + stearidonic acid [endoplasmic reticulum]
   Genes: ACSL1

440. (No5)
   0.00023148 prot_Q9ULC5 [extracellular] + pmet_HMR_2982 [endoplasmic reticulum] => ATP [endoplasmic reticulum] + CoA [endoplasmic reticulum] + stearidonic acid [endoplasmic reticulum]
   Genes: ACSL5

441. (arm)
   (8Z,11Z,14Z,17Z)-eicosatetraenoyl-CoA + AMP + PPi => pmet_HMR_2983  (endoplasmic reticulum)
   Genes: ACSL4 or ACSL3 or SLC27A2 or ACSL1 or ACSL5

442. (No1)
   0.00023148 prot_O60488 [extracellular] + pmet_HMR_2983 [endoplasmic reticulum] => ATP [endoplasmic reticulum] + CoA [endoplasmic reticulum] + omega-3-arachidonic acid [endoplasmic reticulum]
   Genes: ACSL4

443. (reversible) (arm)
   ATP + CoA + omega-3-arachidonic acid => pmet_HMR_2983_REV  (endoplasmic reticulum)
   Genes: ACSL4 or ACSL3 or SLC27A2 or ACSL1 or ACSL5

444. (reversible) (No1)
   0.0095785 prot_O60488 [extracellular] + pmet_HMR_2983_REV [endoplasmic reticulum] => (8Z,11Z,14Z,17Z)-eicosatetraenoyl-CoA [endoplasmic reticulum] + AMP [endoplasmic reticulum] + PPi [endoplasmic reticulum]
   Genes: ACSL4

445. (reversible) (No2)
   0.0095785 prot_O95573 [extracellular] + pmet_HMR_2983_REV [endoplasmic reticulum] => (8Z,11Z,14Z,17Z)-eicosatetraenoyl-CoA [endoplasmic reticulum] + AMP [endoplasmic reticulum] + PPi [endoplasmic reticulum]
   Genes: ACSL3

446. (reversible) (No3)
   0.0095785 prot_O14975 [extracellular] + pmet_HMR_2983_REV [endoplasmic reticulum] => (8Z,11Z,14Z,17Z)-eicosatetraenoyl-CoA [endoplasmic reticulum] + AMP [endoplasmic reticulum] + PPi [endoplasmic reticulum]
   Genes: SLC27A2

447. (reversible) (No4)
   0.0095785 prot_P33121 [extracellular] + pmet_HMR_2983_REV [endoplasmic reticulum] => (8Z,11Z,14Z,17Z)-eicosatetraenoyl-CoA [endoplasmic reticulum] + AMP [endoplasmic reticulum] + PPi [endoplasmic reticulum]
   Genes: ACSL1

448. (reversible) (No5)
   0.0095785 prot_Q9ULC5 [extracellular] + pmet_HMR_2983_REV [endoplasmic reticulum] => (8Z,11Z,14Z,17Z)-eicosatetraenoyl-CoA [endoplasmic reticulum] + AMP [endoplasmic reticulum] + PPi [endoplasmic reticulum]
   Genes: ACSL5

449. (No2)
   0.00023148 prot_O95573 [extracellular] + pmet_HMR_2983 [endoplasmic reticulum] => ATP [endoplasmic reticulum] + CoA [endoplasmic reticulum] + omega-3-arachidonic acid [endoplasmic reticulum]
   Genes: ACSL3

450. (No3)
   0.00023148 prot_O14975 [extracellular] + pmet_HMR_2983 [endoplasmic reticulum] => ATP [endoplasmic reticulum] + CoA [endoplasmic reticulum] + omega-3-arachidonic acid [endoplasmic reticulum]
   Genes: SLC27A2

451. (No4)
   0.00023148 prot_P33121 [extracellular] + pmet_HMR_2983 [endoplasmic reticulum] => ATP [endoplasmic reticulum] + CoA [endoplasmic reticulum] + omega-3-arachidonic acid [endoplasmic reticulum]
   Genes: ACSL1

452. (No5)
   0.00023148 prot_Q9ULC5 [extracellular] + pmet_HMR_2983 [endoplasmic reticulum] => ATP [endoplasmic reticulum] + CoA [endoplasmic reticulum] + omega-3-arachidonic acid [endoplasmic reticulum]
   Genes: ACSL5

453. (arm)
   (5Z,8Z,11Z,14Z,17Z)-eicosapentaenoyl-CoA + AMP + PPi => pmet_HMR_2984  (endoplasmic reticulum)
   Genes: ACSL4 or ACSL3 or SLC27A2 or ACSL1 or ACSL5

454. (No1)
   0.00023148 prot_O60488 [extracellular] + pmet_HMR_2984 [endoplasmic reticulum] => ATP [endoplasmic reticulum] + CoA [endoplasmic reticulum] + EPA [endoplasmic reticulum]
   Genes: ACSL4

455. (reversible) (arm)
   ATP + CoA + EPA => pmet_HMR_2984_REV  (endoplasmic reticulum)
   Genes: ACSL4 or ACSL3 or SLC27A2 or ACSL1 or ACSL5

456. (reversible) (No1)
   0.0095785 prot_O60488 [extracellular] + pmet_HMR_2984_REV [endoplasmic reticulum] => (5Z,8Z,11Z,14Z,17Z)-eicosapentaenoyl-CoA [endoplasmic reticulum] + AMP [endoplasmic reticulum] + PPi [endoplasmic reticulum]
   Genes: ACSL4

457. (reversible) (No2)
   0.0095785 prot_O95573 [extracellular] + pmet_HMR_2984_REV [endoplasmic reticulum] => (5Z,8Z,11Z,14Z,17Z)-eicosapentaenoyl-CoA [endoplasmic reticulum] + AMP [endoplasmic reticulum] + PPi [endoplasmic reticulum]
   Genes: ACSL3

458. (reversible) (No3)
   0.0095785 prot_O14975 [extracellular] + pmet_HMR_2984_REV [endoplasmic reticulum] => (5Z,8Z,11Z,14Z,17Z)-eicosapentaenoyl-CoA [endoplasmic reticulum] + AMP [endoplasmic reticulum] + PPi [endoplasmic reticulum]
   Genes: SLC27A2

459. (reversible) (No4)
   0.0095785 prot_P33121 [extracellular] + pmet_HMR_2984_REV [endoplasmic reticulum] => (5Z,8Z,11Z,14Z,17Z)-eicosapentaenoyl-CoA [endoplasmic reticulum] + AMP [endoplasmic reticulum] + PPi [endoplasmic reticulum]
   Genes: ACSL1

460. (reversible) (No5)
   0.0095785 prot_Q9ULC5 [extracellular] + pmet_HMR_2984_REV [endoplasmic reticulum] => (5Z,8Z,11Z,14Z,17Z)-eicosapentaenoyl-CoA [endoplasmic reticulum] + AMP [endoplasmic reticulum] + PPi [endoplasmic reticulum]
   Genes: ACSL5

461. (No2)
   0.00023148 prot_O95573 [extracellular] + pmet_HMR_2984 [endoplasmic reticulum] => ATP [endoplasmic reticulum] + CoA [endoplasmic reticulum] + EPA [endoplasmic reticulum]
   Genes: ACSL3

462. (No3)
   0.00023148 prot_O14975 [extracellular] + pmet_HMR_2984 [endoplasmic reticulum] => ATP [endoplasmic reticulum] + CoA [endoplasmic reticulum] + EPA [endoplasmic reticulum]
   Genes: SLC27A2

463. (No4)
   0.00023148 prot_P33121 [extracellular] + pmet_HMR_2984 [endoplasmic reticulum] => ATP [endoplasmic reticulum] + CoA [endoplasmic reticulum] + EPA [endoplasmic reticulum]
   Genes: ACSL1

464. (No5)
   0.00023148 prot_Q9ULC5 [extracellular] + pmet_HMR_2984 [endoplasmic reticulum] => ATP [endoplasmic reticulum] + CoA [endoplasmic reticulum] + EPA [endoplasmic reticulum]
   Genes: ACSL5

465. (arm)
   (7Z,10Z,13Z,16Z,19Z)-docosapentaenoyl-CoA + AMP + PPi => pmet_HMR_2985  (endoplasmic reticulum)
   Genes: ACSL4 or ACSL3 or SLC27A2 or ACSL1 or ACSL5

466. (No1)
   0.00023148 prot_O60488 [extracellular] + pmet_HMR_2985 [endoplasmic reticulum] => ATP [endoplasmic reticulum] + CoA [endoplasmic reticulum] + DPA [endoplasmic reticulum]
   Genes: ACSL4

467. (reversible) (arm)
   ATP + CoA + DPA => pmet_HMR_2985_REV  (endoplasmic reticulum)
   Genes: ACSL4 or ACSL3 or SLC27A2 or ACSL1 or ACSL5

468. (reversible) (No1)
   0.0095785 prot_O60488 [extracellular] + pmet_HMR_2985_REV [endoplasmic reticulum] => (7Z,10Z,13Z,16Z,19Z)-docosapentaenoyl-CoA [endoplasmic reticulum] + AMP [endoplasmic reticulum] + PPi [endoplasmic reticulum]
   Genes: ACSL4

469. (reversible) (No2)
   0.0095785 prot_O95573 [extracellular] + pmet_HMR_2985_REV [endoplasmic reticulum] => (7Z,10Z,13Z,16Z,19Z)-docosapentaenoyl-CoA [endoplasmic reticulum] + AMP [endoplasmic reticulum] + PPi [endoplasmic reticulum]
   Genes: ACSL3

470. (reversible) (No3)
   0.0095785 prot_O14975 [extracellular] + pmet_HMR_2985_REV [endoplasmic reticulum] => (7Z,10Z,13Z,16Z,19Z)-docosapentaenoyl-CoA [endoplasmic reticulum] + AMP [endoplasmic reticulum] + PPi [endoplasmic reticulum]
   Genes: SLC27A2

471. (reversible) (No4)
   0.0095785 prot_P33121 [extracellular] + pmet_HMR_2985_REV [endoplasmic reticulum] => (7Z,10Z,13Z,16Z,19Z)-docosapentaenoyl-CoA [endoplasmic reticulum] + AMP [endoplasmic reticulum] + PPi [endoplasmic reticulum]
   Genes: ACSL1

472. (reversible) (No5)
   0.0095785 prot_Q9ULC5 [extracellular] + pmet_HMR_2985_REV [endoplasmic reticulum] => (7Z,10Z,13Z,16Z,19Z)-docosapentaenoyl-CoA [endoplasmic reticulum] + AMP [endoplasmic reticulum] + PPi [endoplasmic reticulum]
   Genes: ACSL5

473. (No2)
   0.00023148 prot_O95573 [extracellular] + pmet_HMR_2985 [endoplasmic reticulum] => ATP [endoplasmic reticulum] + CoA [endoplasmic reticulum] + DPA [endoplasmic reticulum]
   Genes: ACSL3

474. (No3)
   0.00023148 prot_O14975 [extracellular] + pmet_HMR_2985 [endoplasmic reticulum] => ATP [endoplasmic reticulum] + CoA [endoplasmic reticulum] + DPA [endoplasmic reticulum]
   Genes: SLC27A2

475. (No4)
   0.00023148 prot_P33121 [extracellular] + pmet_HMR_2985 [endoplasmic reticulum] => ATP [endoplasmic reticulum] + CoA [endoplasmic reticulum] + DPA [endoplasmic reticulum]
   Genes: ACSL1

476. (No5)
   0.00023148 prot_Q9ULC5 [extracellular] + pmet_HMR_2985 [endoplasmic reticulum] => ATP [endoplasmic reticulum] + CoA [endoplasmic reticulum] + DPA [endoplasmic reticulum]
   Genes: ACSL5

477. (arm)
   (9Z,12Z,15Z,18Z,21Z)-TPA + ATP + CoA => pmet_HMR_2986  (endoplasmic reticulum)
   Genes: ACSL4 or ACSL3 or SLC27A2 or ACSL1 or ACSL5

478. (No1)
   0.0095785 prot_O60488 [extracellular] + pmet_HMR_2986 [endoplasmic reticulum] => (9Z,12Z,15Z,18Z,21Z)-tetracosapentaenoyl-CoA [endoplasmic reticulum] + AMP [endoplasmic reticulum] + PPi [endoplasmic reticulum]
   Genes: ACSL4

479. (reversible) (arm)
   (9Z,12Z,15Z,18Z,21Z)-tetracosapentaenoyl-CoA + AMP + PPi => pmet_HMR_2986_REV  (endoplasmic reticulum)
   Genes: ACSL4 or ACSL3 or SLC27A2 or ACSL1 or ACSL5

480. (reversible) (No1)
   0.00023148 prot_O60488 [extracellular] + pmet_HMR_2986_REV [endoplasmic reticulum] => (9Z,12Z,15Z,18Z,21Z)-TPA [endoplasmic reticulum] + ATP [endoplasmic reticulum] + CoA [endoplasmic reticulum]
   Genes: ACSL4

481. (reversible) (No2)
   0.00023148 prot_O95573 [extracellular] + pmet_HMR_2986_REV [endoplasmic reticulum] => (9Z,12Z,15Z,18Z,21Z)-TPA [endoplasmic reticulum] + ATP [endoplasmic reticulum] + CoA [endoplasmic reticulum]
   Genes: ACSL3

482. (reversible) (No3)
   0.00023148 prot_O14975 [extracellular] + pmet_HMR_2986_REV [endoplasmic reticulum] => (9Z,12Z,15Z,18Z,21Z)-TPA [endoplasmic reticulum] + ATP [endoplasmic reticulum] + CoA [endoplasmic reticulum]
   Genes: SLC27A2

483. (reversible) (No4)
   0.00023148 prot_P33121 [extracellular] + pmet_HMR_2986_REV [endoplasmic reticulum] => (9Z,12Z,15Z,18Z,21Z)-TPA [endoplasmic reticulum] + ATP [endoplasmic reticulum] + CoA [endoplasmic reticulum]
   Genes: ACSL1

484. (reversible) (No5)
   0.00023148 prot_Q9ULC5 [extracellular] + pmet_HMR_2986_REV [endoplasmic reticulum] => (9Z,12Z,15Z,18Z,21Z)-TPA [endoplasmic reticulum] + ATP [endoplasmic reticulum] + CoA [endoplasmic reticulum]
   Genes: ACSL5

485. (No2)
   0.0095785 prot_O95573 [extracellular] + pmet_HMR_2986 [endoplasmic reticulum] => (9Z,12Z,15Z,18Z,21Z)-tetracosapentaenoyl-CoA [endoplasmic reticulum] + AMP [endoplasmic reticulum] + PPi [endoplasmic reticulum]
   Genes: ACSL3

486. (No3)
   0.0095785 prot_O14975 [extracellular] + pmet_HMR_2986 [endoplasmic reticulum] => (9Z,12Z,15Z,18Z,21Z)-tetracosapentaenoyl-CoA [endoplasmic reticulum] + AMP [endoplasmic reticulum] + PPi [endoplasmic reticulum]
   Genes: SLC27A2

487. (No4)
   0.0095785 prot_P33121 [extracellular] + pmet_HMR_2986 [endoplasmic reticulum] => (9Z,12Z,15Z,18Z,21Z)-tetracosapentaenoyl-CoA [endoplasmic reticulum] + AMP [endoplasmic reticulum] + PPi [endoplasmic reticulum]
   Genes: ACSL1

488. (No5)
   0.0095785 prot_Q9ULC5 [extracellular] + pmet_HMR_2986 [endoplasmic reticulum] => (9Z,12Z,15Z,18Z,21Z)-tetracosapentaenoyl-CoA [endoplasmic reticulum] + AMP [endoplasmic reticulum] + PPi [endoplasmic reticulum]
   Genes: ACSL5

489. (arm)
   (6Z,9Z,12Z,15Z,18Z,21Z)-THA + ATP + CoA => pmet_HMR_2987  (endoplasmic reticulum)
   Genes: ACSL4 or ACSL3 or SLC27A2 or ACSL1 or ACSL5

490. (No1)
   0.0095785 prot_O60488 [extracellular] + pmet_HMR_2987 [endoplasmic reticulum] => (6Z,9Z,12Z,15Z,18Z,21Z)-tetracosahexaenoyl-CoA [endoplasmic reticulum] + AMP [endoplasmic reticulum] + PPi [endoplasmic reticulum]
   Genes: ACSL4

491. (reversible) (arm)
   (6Z,9Z,12Z,15Z,18Z,21Z)-tetracosahexaenoyl-CoA + AMP + PPi => pmet_HMR_2987_REV  (endoplasmic reticulum)
   Genes: ACSL4 or ACSL3 or SLC27A2 or ACSL1 or ACSL5

492. (reversible) (No1)
   0.00023148 prot_O60488 [extracellular] + pmet_HMR_2987_REV [endoplasmic reticulum] => (6Z,9Z,12Z,15Z,18Z,21Z)-THA [endoplasmic reticulum] + ATP [endoplasmic reticulum] + CoA [endoplasmic reticulum]
   Genes: ACSL4

493. (reversible) (No2)
   0.00023148 prot_O95573 [extracellular] + pmet_HMR_2987_REV [endoplasmic reticulum] => (6Z,9Z,12Z,15Z,18Z,21Z)-THA [endoplasmic reticulum] + ATP [endoplasmic reticulum] + CoA [endoplasmic reticulum]
   Genes: ACSL3

494. (reversible) (No3)
   0.00023148 prot_O14975 [extracellular] + pmet_HMR_2987_REV [endoplasmic reticulum] => (6Z,9Z,12Z,15Z,18Z,21Z)-THA [endoplasmic reticulum] + ATP [endoplasmic reticulum] + CoA [endoplasmic reticulum]
   Genes: SLC27A2

495. (reversible) (No4)
   0.00023148 prot_P33121 [extracellular] + pmet_HMR_2987_REV [endoplasmic reticulum] => (6Z,9Z,12Z,15Z,18Z,21Z)-THA [endoplasmic reticulum] + ATP [endoplasmic reticulum] + CoA [endoplasmic reticulum]
   Genes: ACSL1

496. (reversible) (No5)
   0.00023148 prot_Q9ULC5 [extracellular] + pmet_HMR_2987_REV [endoplasmic reticulum] => (6Z,9Z,12Z,15Z,18Z,21Z)-THA [endoplasmic reticulum] + ATP [endoplasmic reticulum] + CoA [endoplasmic reticulum]
   Genes: ACSL5

497. (No2)
   0.0095785 prot_O95573 [extracellular] + pmet_HMR_2987 [endoplasmic reticulum] => (6Z,9Z,12Z,15Z,18Z,21Z)-tetracosahexaenoyl-CoA [endoplasmic reticulum] + AMP [endoplasmic reticulum] + PPi [endoplasmic reticulum]
   Genes: ACSL3

Subsystem: Fatty acid activation (endoplasmic reticular)